AGORA2 Escherichia coli O104 H4 str 11 02281: Unassigned
Organism: Escherichia coli O104 H4 str 11 02281
5 reactions and 9 genes.

1. Propanoate:CoA ligase (AMP-forming) irreversible (r0318i)
   ATP + H+ + Propionate -> Propinol adenylate + Diphosphate  (cytosol)
   Genes: BAE61_RS14370 or WP_000078239.1

2. Propinol Adenylate:Coa Ligase (AMP-Forming) Ec:6.2.1.17 Ec:6.2.1.1 (r0220)
   Propinol adenylate + CoA <-> AMP + H+ + Propanoyl-CoA  (cytosol)
   Genes: BAE61_RS14370 or WP_000078239.1

3. ATP:(R)-Glycerate 3-Phosphotransferase Ec:2.7.1.31 (r0339)
   ATP + D-glycerate -> 3-Phospho-D-glycerate + ADP + H+  (cytosol)
   Genes: (WP_000706355.1 or BAE61_RS19310 or WP_001299416.1) or (BAE61_RS12020 or WP_000789751.1 or BAE61_RS01565)

4. Isocitrate:NADP+ Oxidoreductase (Decarboxylating) Ec:1.1.1.42 (r0422)
   Isocitrate + NADP+ <-> oxalatosuccinate(3-) + H+ + NADPH  (cytosol)
   Genes: BAE61_RS00890

5. Oxalosuccinate:NADP+ Oxidoreductase (Decarboxylating) Ec:1.1.1.42 (r0082)
   oxalatosuccinate(3-) + H+ -> 2-Oxoglutarate + CO2  (cytosol)
   Genes: BAE61_RS00890